ultra-long-chain fatty acid biosynthesis in an organism or community that the file does not name
Subsystem of iHsaEC21_CLEAN_with_HMPV_VBOF (MSBIDynamics/HMPV-Host-VBOF), a genome-scale metabolic model of an organism or community that the file does not name. It holds 20 reactions and 9 genes.
The model file names no subsystems; reactions are grouped by the subsystem or pathway that their identifiers have in BiGG, VMH, KEGG or MetaCyc, so a group may be only a fragment of its pathway.

reaction | equation | compartment | EC | gene rule | PMID
RXN-20332 | cerotoyl-CoA + Malonyl-CoA + H+ <=> CO2 + 3-oxooctacosanoyl-CoA + CoA | CCO-CYTOSOL | 2.3.1.199 | ELOVL4 or ELOVL3 or ELOVL1 or ELOVL6 or ELOVL7 | -
RXN-20333 | 3-oxooctacosanoyl-CoA + NADPH + H+ <=> (3R)-3-hydroxyoctacosanoyl-CoA + NADP+ | CCO-CYTOSOL | 1.1.1.330 | HSD17B12 or HADH | -
RXN-20334 | (3R)-3-hydroxyoctacosanoyl-CoA <=> trans-octacos-2-enoyl-CoA + H2O | CCO-CYTOSOL | 4.2.1.134 | HSD17B4 | -
RXN-20335 | trans-octacos-2-enoyl-CoA + NADPH + H+ <=> octacosanoyl-CoA + NADP+ | CCO-CYTOSOL | 1.3.1.93 | TECR | -
RXN-20336 | octacosanoyl-CoA + Malonyl-CoA + H+ <=> CO2 + 3-oxotriacontanoyl-CoA + CoA | CCO-CYTOSOL | 2.3.1.199 | ELOVL4 or ELOVL3 or ELOVL1 or ELOVL6 or ELOVL7 | -
RXN-20337 | 3-oxotriacontanoyl-CoA + NADPH + H+ <=> (3R)-3-hydroxytriacontanoyl-CoA + NADP+ | CCO-CYTOSOL | 1.1.1.330 | HSD17B12 or HADH | -
RXN-20338 | (3R)-3-hydroxytriacontanoyl-CoA <=> trans-triaconta-2-enoyl-CoA + H2O | CCO-CYTOSOL | 4.2.1.134 | HSD17B4 | -
RXN-20339 | trans-triaconta-2-enoyl-CoA + NADPH + H+ <=> triacontanoyl-CoA + NADP+ | CCO-CYTOSOL | 1.3.1.93 | TECR | -
RXN-20340 | triacontanoyl-CoA + Malonyl-CoA + H+ <=> CO2 + 3-oxodotriacontanoyl-CoA + CoA | CCO-CYTOSOL | 2.3.1.199 | ELOVL4 or ELOVL3 or ELOVL1 or ELOVL6 or ELOVL7 | -
RXN-20341 | 3-oxodotriacontanoyl-CoA + NADPH + H+ <=> (3R)-3-hydroxydotriacontanoyl-CoA + NADP+ | CCO-CYTOSOL | 1.1.1.330 | HSD17B12 or HADH | -
RXN-20342 | (3R)-3-hydroxydotriacontanoyl-CoA <=> trans-dotriaconta-2-enoyl-CoA + H2O | CCO-CYTOSOL | 4.2.1.134 | HSD17B4 | -
RXN-20343 | trans-dotriaconta-2-enoyl-CoA + NADPH + H+ <=> dotriacontanoyl-CoA + NADP+ | CCO-CYTOSOL | 1.3.1.93 | TECR | -
RXN-20344 | dotriacontanoyl-CoA + Malonyl-CoA + H+ <=> CO2 + 3-oxotetratriacontanoyl-CoA + CoA | CCO-CYTOSOL | 2.3.1.199 | ELOVL4 or ELOVL3 or ELOVL1 or ELOVL6 or ELOVL7 | -
RXN-20345 | 3-oxotetratriacontanoyl-CoA + NADPH + H+ <=> (3R)-3-hydroxytetratriacontanoyl-CoA + NADP+ | CCO-CYTOSOL | 1.1.1.330 | HSD17B12 or HADH | -
RXN-20346 | (3R)-3-hydroxytetratriacontanoyl-CoA <=> trans-tetratriaconta-2-enoyl-CoA + H2O | CCO-CYTOSOL | 4.2.1.134 | HSD17B4 | -
RXN-20347 | trans-tetratriaconta-2-enoyl-CoA + NADPH + H+ <=> tetratriacontanoyl-CoA + NADP+ | CCO-CYTOSOL | 1.3.1.93 | TECR | -
RXN-20348 | tetratriacontanoyl-CoA + Malonyl-CoA + H+ <=> CO2 + 3-oxohexatriacontanoyl-CoA + CoA | CCO-CYTOSOL | 2.3.1.199 | ELOVL4 or ELOVL3 or ELOVL1 or ELOVL6 or ELOVL7 | -
RXN-20349 | 3-oxohexatriacontanoyl-CoA + NADPH + H+ <=> (3R)-3-hydroxyhexatriacontanoyl-CoA + NADP+ | CCO-CYTOSOL | 1.1.1.330 | HSD17B12 or HADH | -
RXN-20350 | (3R)-3-hydroxyhexatriacontanoyl-CoA <=> trans-hexatriaconta-2-enoyl-CoA + H2O | CCO-CYTOSOL | 4.2.1.134 | HSD17B4 | -
RXN-20351 | trans-hexatriaconta-2-enoyl-CoA + NADPH + H+ <=> hexatriacontanoyl-CoA + NADP+ | CCO-CYTOSOL | 1.3.1.93 | TECR | -